Organism: Escherichia coli
Category: Metabolic

Summary
The biosynthesis of cardiolipin (CL) in bacteria begins in the cytoplasm. Dihydroxyacetone phosphate is reduced by glycerol-3-phosphate dehydrogenase to form glycerol 3-phosphate, using NADH as a cofactor. Glycerol 3-phosphate then reacts with an acyl-CoA via glycerol-3-phosphate acyltransferase, producing 1-acyl-sn-glycerol-3-phosphate (lysophosphatidic acid, LysoPA). The resulting LysoPA undergoes acylation by 1-acylglycerol-3-phosphate O-acyltransferase, forming phosphatidic acid (PA). PA reacts with cytidine triphosphate (CTP) in a reaction catalyzed by phosphatidate cytidylyltransferase, yielding CDP-diacylglycerol (CDP-DG). CDP-DG is converted to phosphatidylglycerophosphate (PGP) by CDP-diacylglycerol–glycerol-3-phosphate 3-phosphatidyltransferase, and PGP is then dephosphorylated by phosphatidylglycerophosphatase to produce phosphatidylglycerol (PG). CL is formed when PG reacts with another CDP-DG molecule under the action of cardiolipin synthase, producing CL and releasing cytidine monophosphate. Bacterial cardiolipin remodeling begins with the removal of an acyl chain from CL by a cardiolipin-specific phospholipase, producing 1-monolysocardiolipin (MLCL). The acyl chain is then reintroduced by a lysophosphatidylcholine acyltransferase (or similar bacterial acyltransferase), transferring an acyl group from a phospholipid donor (e.g., phosphatidylcholine) to MLCL, regenerating mature cardiolipin.

Genes in the diagram
gpsA, plsB, plsC, R8G00_29405, pssA, pgpB, pgpA, ybhO, BCB93_002831, HJ982_004663

Metabolites
Capric acid; CDP-DG(10:0/15:0); Coenzyme A; Cytidine monophosphate; Cytidine triphosphate; Dihydroxyacetone phosphate; Glycerol 3-phosphate; Hydrogen Ion; LysoPA(10:0/0:0); LysoPC(15:0/0:0); MLCL(0:0/10:0/15:0/27:1(9Z)); NAD; NADH; PA(10:0/15:0); PC(15:0/15:0); Pentadecanoyl-CoA; PG(10:0/15:0); PGP(10:0/10:0); Phosphate; Pyrophosphate; Water

Pathway: Cardiolipin Biosynthesis via MLCL(0:0/10:0/15:0/27:1(9Z)) (PW762155)